Model Exported from COBRA Toolbox (emilpaulitz/PCM): Nicotinate and nicotinamide metabolism
Organism: Arabidopsis thaliana
15 reactions and 5 genes.

- H2O, water + NAD+ + 0.00900115 prot_Q94A82 → Adenosine 5-monophosphate + 2 H+, proton + Nicotinamide D-ribonucleotide in the chloroplast. NAD+ phosphohydrolase (EC 3.6.1.22, 3.6.1.9), encoded by NUDX19 [At5g20070]. Imported from aragem model, gpr from Uniprot
- Adenosine 5-triphosphate + H+, proton + Nicotinamide D-ribonucleotide + 0.306794 prot_standard → Diphosphate, Pyrophosphate + NAD+ in the chloroplast. ATP:nicotinamide-nucleotide adenylyltransferase (EC 2.7.7.1, 2.7.7.18), no gene assigned. Evidence and GPR from Uniprot or BRENDA
- H2O, water + H+, proton + Nicotinamide + 0.306794 prot_standard → Nicotinate + Ammonia in the chloroplast. nicotinamide amidohydrolase (EC 3.5.1.19), no gene assigned. Evidence and GPR from Uniprot or BRENDA
- H2O, water + Adenosine 5-triphosphate + Nicotinate + 5-Phosphoribosyl 1-pyrophosphate + 0.306794 prot_standard → Adenosine 5-diphosphate + Orthophosphate + Diphosphate, Pyrophosphate + H+, proton + Nicotinic acid ribonucleotide in the chloroplast. 5-phospho-alpha-D-ribose 1-diphosphate:nicotinate ligase (ADP, diphosphate-forming) (EC 6.3.4.21), no gene assigned. Evidence and GPR from Uniprot or BRENDA
- Adenosine 5-triphosphate + H+, proton + Nicotinic acid ribonucleotide + 0.306794 prot_standard → Diphosphate, Pyrophosphate + Deamino-NAD+ in the chloroplast. ATP:nicotinamide-nucleotide adenylyltransferase (EC 2.7.7.1, 2.7.7.18), no gene assigned. Evidence and GPR from Uniprot or BRENDA
- Adenosine 5-triphosphate + Deamino-NAD+ + Ammonia + 0.306794 prot_standard → Adenosine 5-monophosphate + Diphosphate, Pyrophosphate + H+, proton + NAD+ in the chloroplast. deamido-NAD+:ammonia ligase (AMP-forming) (EC 6.3.1.5, 6.3.5.1), no gene assigned. Evidence and GPR from Uniprot or BRENDA
- H2O, water + Adenosine 5-triphosphate + Glutamine + Deamino-NAD+ + 0.306794 prot_standard → Adenosine 5-monophosphate + Diphosphate, Pyrophosphate + Glutamate + H+, proton + NAD+ in the chloroplast. deamido-NAD+:L-glutamine amido-ligase (AMP-forming) (EC 6.3.5.1), no gene assigned. Evidence and GPR from Uniprot or BRENDA
- H2O, water + Deamino-NAD+ + 0.00900115 prot_Q94A82 → Adenosine 5-monophosphate + 2 H+, proton + Nicotinic acid ribonucleotide in the chloroplast. deamino-NAD+ nucleotidohydrolase (EC 3.6.1.22, 3.6.1.9), encoded by NUDX19 [At5g20070]. Imported from aragem model, gpr from Uniprot
- H2O, water + Nicotinamide D-ribonucleotide + 0.0267474 prot_F4K3A9 → Orthophosphate + Nicotinamide-beta-riboside in the chloroplast. nicotinamide ribonucleotide phosphohydrolase (EC 3.1.3.5), encoded by AT5G48960 [At5g48960]. Evidence and GPR from Uniprot or BRENDA
- NADPH + NAD+ + 0.306794 prot_standard → NADH + NADP+ in the chloroplast. NADPH:NAD+ oxidoreductase, no gene assigned.
- NADH + NADP+ + 0.306794 prot_standard → NADPH + NAD+ in the chloroplast. NADPH:NAD+ oxidoreductase (reversible), no gene assigned.
- H2O, water + NADP+ + 9.41955 prot_Q8LBP4 → Orthophosphate + NAD+ in the chloroplast. NADP+ 2'-phosphohydrolase (EC 3.1.3.108), encoded by ALB3 [At2g28800]. Evidence and GPR from Uniprot or BRENDA
- O2, oxygen + Aspartate + 1.87138 prot_Q94AY1 → Hydrogen peroxide + iminoaspartate in the chloroplast. L-aspartate:oxygen oxidoreductase (EC 1.4.3.16), encoded by AO [At5g14760].
- H2O, water + Succinate semialdehyde + NAD+ + 0.306794 prot_standard → NADH + Succinate + H+, proton in the chloroplast. succinate-semialdehyde:NAD+ oxidoreductase (EC 1.2.1.16, 1.2.1.24), no gene assigned. Evidence and GPR from Uniprot or BRENDA
- Adenosine 5-triphosphate + Nicotinate D-ribonucleoside + 8.74412 prot_Q93VD3 → Adenosine 5-diphosphate + H+, proton + Nicotinic acid ribonucleotide in the chloroplast. ATP:beta-D-ribosylnicotinate 5-phosphotransferase (EC 2.7.1.173), encoded by CIPK23 [At1g30270]. Evidence and GPR from Uniprot or BRENDA